One subsystem of Pelethosoma_sp944332155_corn_gapFilled_adapted (ParkinsonLab/Chicken_microbiome), a genome-scale metabolic model of an organism or community that the file does not name: 3 reactions and 2 genes.

1. ATP:acetate phosphotransferase, EC 2.7.2.1
   ATP + Acetate ⇌ ADP + Acetylphosphate  (cytosol)
   Genes: k141_104_4024_5190

2. (S)-Lactate:NAD+ oxidoreductase, EC 1.1.1.27
   NAD + L-Lactate ⇌ H+ + Pyruvate + NADH  (cytosol)
   Genes: k141_95_1272_391

3. 3-Mercaptolactate:NAD+ oxidoreductase, EC 1.1.1.27
   NAD + 3-Mercaptolactate ⇌ H+ + NADH + Mercaptopyruvate  (cytosol)
   Genes: k141_95_1272_391

Subsystem: (S)-lactate fermentation to propanoate, acetate and hydrogen